Carbon fixation in photosynthetic organisms - Escherichia coli DH1
KEGG pathway edh00710
Organism: Escherichia coli DH1 (Prokaryotes > Bacteria > Enterobacteria > Escherichia)
Projected from a reference pathway through KEGG orthologs, so not all of it need apply to this organism.
Class: Metabolism > Energy metabolism

CAM (Crassulacean acid metabolism), dark (module M00168, complete in this genome):
1) Phosphoenolpyruvate + CO2 => Oxaloacetate. Orthophosphate + Oxaloacetate <=> H2O + Phosphoenolpyruvate + CO2 (R00345, EC 4.1.1.31). Catalysed by phosphoenolpyruvate carboxylase: EcDH1_4030.
2) Oxaloacetate => (S)-Malate. (S)-Malate + NAD+ <=> Oxaloacetate + NADH + H+ (R00342, EC 1.1.1.37). Catalysed by malate dehydrogenase: EcDH1_0470.

Reductive pentose phosphate cycle (Calvin cycle) (module M00165, partly present):
1) CO2 + D-Ribulose 1,5-bisphosphate => 3-Phospho-D-glycerate. Reaction R00024. No gene is listed for this step.
2) 3-Phospho-D-glycerate => 3-Phospho-D-glyceroyl phosphate. ATP + 3-Phospho-D-glycerate <=> ADP + 3-Phospho-D-glyceroyl phosphate (R01512, EC 2.7.2.3). Catalysed by phosphoglycerate kinase: EcDH1_0767.
3) 3-Phospho-D-glyceroyl phosphate => D-Glyceraldehyde 3-phosphate. D-Glyceraldehyde 3-phosphate + Orthophosphate + NAD+ <=> 3-Phospho-D-glyceroyl phosphate + NADH + H+ (R01061, EC 1.2.1.12). Catalysed by glyceraldehyde 3-phosphate dehydrogenase (phosphorylating): EcDH1_1863.
4) D-Glyceraldehyde 3-phosphate <=> Glycerone phosphate (R01015, EC 5.3.1.1). Catalysed by triosephosphate isomerase (TIM): EcDH1_4066.
5) D-Glyceraldehyde 3-phosphate + Glycerone phosphate => D-Fructose 1,6-bisphosphate. D-Fructose 1,6-bisphosphate <=> Glycerone phosphate + D-Glyceraldehyde 3-phosphate (R01068, EC 4.1.2.13). Catalysed by fructose-bisphosphate aldolase, class II: EcDH1_0768; fructose-bisphosphate aldolase, class I: EcDH1_1560.
6) D-Fructose 1,6-bisphosphate => D-Fructose 6-phosphate. D-Fructose 1,6-bisphosphate + H2O <=> D-Fructose 6-phosphate + Orthophosphate (R00762, EC 3.1.3.11). Catalysed by fructose-1,6-bisphosphatase II: EcDH1_4060, EcDH1_0763; fructose-1,6-bisphosphatase I: EcDH1_3762.
7) D-Fructose 6-phosphate + D-Glyceraldehyde 3-phosphate <=> D-Erythrose 4-phosphate + D-Xylulose 5-phosphate (R01067, EC 2.2.1.1). Catalysed by transketolase: EcDH1_0759, EcDH1_1205.
8) D-Erythrose 4-phosphate + Glycerone phosphate => Sedoheptulose 1,7-bisphosphate. Sedoheptulose 1,7-bisphosphate <=> Glycerone phosphate + D-Erythrose 4-phosphate (R01829, EC 4.1.2.13). Catalysed by fructose-bisphosphate aldolase, class II: EcDH1_0768; fructose-bisphosphate aldolase, class I: EcDH1_1560.
9) From the product of step 7: D-Erythrose 4-phosphate + D-Fructose 6-phosphate => Sedoheptulose 7-phosphate + D-Glyceraldehyde 3-phosphate. Sedoheptulose 7-phosphate + D-Glyceraldehyde 3-phosphate <=> D-Erythrose 4-phosphate + D-Fructose 6-phosphate (R08575, EC 2.2.1.2). Catalysed by transaldolase: EcDH1_1206, EcDH1_3588.
10) From the product of step 8: Sedoheptulose 1,7-bisphosphate => Sedoheptulose 7-phosphate. Reaction R01845. No gene is listed for this step.
11) Sedoheptulose 7-phosphate + D-Glyceraldehyde 3-phosphate <=> D-Ribose 5-phosphate + D-Xylulose 5-phosphate (R01641, EC 2.2.1.1). Catalysed by transketolase: EcDH1_0759, EcDH1_1205.
12) D-Ribose 5-phosphate <=> D-Ribulose 5-phosphate (R01056, EC 5.3.1.6). Catalysed by ribose 5-phosphate isomerase A: EcDH1_0779; ribose 5-phosphate isomerase B: EcDH1_3901.
13) From the product of step 11: D-Xylulose 5-phosphate => D-Ribulose 5-phosphate. D-Ribulose 5-phosphate <=> D-Xylulose 5-phosphate (R01529, EC 5.1.3.1). Catalysed by ribulose-phosphate 3-epimerase: EcDH1_0327.
14) D-Ribulose 5-phosphate => D-Ribulose 1,5-bisphosphate. ATP + D-Ribulose 5-phosphate <=> ADP + D-Ribulose 1,5-bisphosphate (R01523, EC 2.7.1.19). Catalysed by phosphoribulokinase: EcDH1_0357.

Further reactions:
Oxaloacetate => Phosphoenolpyruvate. ATP + Oxaloacetate <=> ADP + Phosphoenolpyruvate + CO2 (R00341, EC 4.1.1.49). Catalysed by phosphoenolpyruvate carboxykinase (ATP): EcDH1_0310.
(S)-Malate <=> Pyruvate + CO2. (S)-Malate + NADP+ <=> Pyruvate + CO2 + NADPH + H+ (R00216, EC 1.1.1.40). Catalysed by malate dehydrogenase (oxaloacetate-decarboxylating)(NADP+): EcDH1_1207.

Modules complete in this genome:
CAM (Crassulacean acid metabolism), dark (M00168)
